Histidine metabolism in Saccharomyces cerevisiae S288C
Subsystem of Results_151012_ethanol_0.25_iMM904_NADcorrected_1127_FTHFLm_YPEtoh_g_m_n_c (tlawrence3/Tasmanian-Devil), a genome-scale metabolic model of Saccharomyces cerevisiae S288C. It holds 9 reactions and 11 genes.
The model file names no subsystems; reactions are grouped by the subsystem or pathway that their identifiers have in BiGG, VMH, KEGG or MetaCyc, so a group may be only a fragment of its pathway.

reaction | equation | compartment | EC | gene rule | PMID
R_IG3PS: Imidazole-glycerol-3-phosphate synthase | L_Glutamine + 5 5 phospho 1 deoxyribulos 1 ylamino methylideneamino 1 5 phosphoribosyl imidazole 4 carboxamide => 5 Amino 1 5 Phospho D ribosyl imidazole 4 carboxamide + D erythro 1 Imidazol 4 yl glycerol 3 phosphate + L_Glutamate | cytosol | 2.4.2.-, 4.1.3.-, 4.3.2. | HIS7 | -
R_IGPDH: Imidazoleglycerol-phosphate dehydratase | D erythro 1 Imidazol 4 yl glycerol 3 phosphate => 3 Imidazol 4 yl 2 oxopropyl phosphate | cytosol | 4.2.1.19 | HIS3 | -
R_HSTPT: Histidinol-phosphate transaminase | L_Glutamate + 3 Imidazol 4 yl 2 oxopropyl phosphate => 2_Oxoglutarate + L Histidinol phosphate | cytosol | 2.6.1.9 | HIS5 | -
R_HISTP: Histidinol-phosphatase | L Histidinol phosphate => L_Histidinol | cytosol | 3.1.3.15 | HIS2 | -
R_HISTD: Histidinol dehydrogenase | L_Histidinol => L_Histidine | cytosol | 1.1.1.23 | HIS4 | -
R_PRPPS: Phosphoribosylpyrophosphate synthetase | alpha D Ribose 5 phosphate <=> 5 Phospho alpha D ribose 1 diphosphate | cytosol | 2.7.6.1 | PRS2 or PRS5 or PRS4 or PRS3 or PRS1 | -
R_ATPPRT: ATP phosphoribosyltransferase | AMP + 5 Phospho alpha D ribose 1 diphosphate => 1 5 Phosphoribosyl ATP | cytosol | 2.4.2.17 | HIS1 | -
R_PRATPP: Phosphoribosyl-ATP pyrophosphatase | 1 5 Phosphoribosyl ATP => 1 5 Phosphoribosyl AMP | cytosol | 3.6.1.31 | HIS4 | -
R_PRAMPC: Phosphoribosyl-AMP cyclohydrolase | 1 5 Phosphoribosyl AMP => 1 5 Phosphoribosyl 5 5 phosphoribosylamino methylideneaminoimidazole 4 carboxamide | cytosol | 3.5.4.19 | HIS4 | -

Genes: HIS1, HIS4, HIS2, HIS5, HIS7, HIS3, PRS2, PRS5, PRS4, PRS3, PRS1